Path2Models BMID000000140325: Terpenoid backbone biosynthesis
Organism: Ammonifex degensii (strain DSM 10501 / KC4)
17 reactions and 20 genes.
The model assigns no subsystems; reactions are grouped by the KEGG pathway of their KEGG reaction, so a group may be only a fragment of its pathway. Arrows are two-way because the pipeline did not curate directions.

1. 1-Deoxy-D-xylulose-5-phosphate pyruvate-lyase (carboxylating), EC 2.2.1.7
   H(+) + pyruvate + D-glyceraldehyde 3-phosphate ⇌ CO(2) + 1-deoxy-D-xylulose 5-phosphate(2-)  (intracellular)
   Genes: Adeg_1398 or MetaCyc_GHG1_1433_MONOMER
   KEGG R05636

2. 1-Deoxy-D-xylulose-5-phosphate isomeroreductase, EC 1.1.1.267
   H(+) + NADPH + 1-deoxy-D-xylulose 5-phosphate(2-) ⇌ 2-C-methyl-D-erythritol 4-phosphate(2-) + NADP(+)  (intracellular)
   Genes: Adeg_0586 or MetaCyc_GHG1_604_MONOMER
   KEGG R05688

3. CTP: 2-C-Methyl-D-erythritol 4-phosphate cytidylyltransferase, EC 2.7.7.60
   H(+) + diphosphate(3-) + 4-CDP-2-C-methyl-D-erythritol(2-) ⇌ H(+) + 2-C-methyl-D-erythritol 4-phosphate(2-) + CTP(3-)  (intracellular)
   Genes: Adeg_0401 or MetaCyc_GHG1_409_MONOMER
   KEGG R05633

4. dimethyallyl diphosphate:NADP+ oxidoreductase, EC 1.17.1.2
   Dimethylallyl diphosphate + H2O + NADP(+) ⇌ H(+) + NADPH + 1-hydroxy-2-methyl-2-(E)-butenyl 4-diphosphate  (intracellular)
   Genes: Adeg_1146 or MetaCyc_GHG1_1177_MONOMER
   KEGG R07219

5. (E)-4-hydroxy-3-methylbut-2-en-1-yl-diphosphate:oxidized ferredoxin oxidoreductase (hydrating), EC 1.17.7.1
   H(+) + 2-C-methyl-D-erythritol 2,4-cyclic diphosphate(2-) + 2 reduced ferredoxin ⇌ 2 oxidized ferredoxin + H2O + 1-hydroxy-2-methyl-2-(E)-butenyl 4-diphosphate  (intracellular)
   Genes: Adeg_0588 or MetaCyc_GHG1_606_MONOMER
   KEGG R08689

6. R08210, EC 1.17.1.2
   Dimethylallyl diphosphate + H2O + NAD(+) ⇌ H(+) + NADH(2-) + 1-hydroxy-2-methyl-2-(E)-butenyl 4-diphosphate  (intracellular)
   Genes: Adeg_1146
   KEGG R08210

7. isopentenyl-diphosphate:NAD(P)+ oxidoreductase, EC 1.17.1.2
   H2O + NADP(+) + Isopentenyl diphosphate ⇌ H(+) + NADPH + 1-hydroxy-2-methyl-2-(E)-butenyl 4-diphosphate  (intracellular)
   Genes: Adeg_1146 or MetaCyc_GHG1_1177_MONOMER
   KEGG R05884

8. isopentenyl-diphosphate:NAD+ oxidoreductase, EC 1.17.1.2
   H2O + NAD(+) + Isopentenyl diphosphate ⇌ H(+) + NADH(2-) + 1-hydroxy-2-methyl-2-(E)-butenyl 4-diphosphate  (intracellular)
   Genes: Adeg_1146
   KEGG R08209

9. geranylgeranyl reductase, EC 1.3.1.83
   H(+) + Geranylgeranyl diphosphate + 3 NADPH ⇌ 3 NADP(+) + Phytyl diphosphate  (intracellular)
   Genes: MetaCyc_GHG1_1303_MONOMER
   KEGG R02063

10. ATP:4-(Cytidine 5'-diphospho)-2-C-methyl-D-erythritol 2-phosphotransferase, EC 2.7.1.148
   H(+) + 4-CDP-2-C-methyl-D-erythritol 2-phosphate + ADP ⇌ 4-CDP-2-C-methyl-D-erythritol(2-) + ATP  (intracellular)
   Genes: Adeg_2097 or MetaCyc_GHG1_2149_MONOMER
   KEGG R05634

11. 2-Phospho-4-(cytidine 5'-diphospho)-2-C-methyl-D-erythritol CMP-lyase (cyclizing), EC 4.6.1.12
   4-CDP-2-C-methyl-D-erythritol 2-phosphate ⇌ 2-C-methyl-D-erythritol 2,4-cyclic diphosphate(2-) + CMP  (intracellular)
   Genes: Adeg_0401 or MetaCyc_GHG1_409_MONOMER
   KEGG R05637

12. Isopentenyl-diphosphate delta3-delta2-isomerase, EC 5.3.3.2
   Dimethylallyl diphosphate ⇌ Isopentenyl diphosphate  (intracellular)
   KEGG R01123

13. GPPSYN-RXN, EC 2.5.1.1, 2.5.1.10, 2.5.1.29
   Dimethylallyl diphosphate + Isopentenyl diphosphate ⇌ Geranyl diphosphate + diphosphate(3-)  (intracellular)
   Genes: Adeg_1400
   KEGG R01658

14. Geranyl-diphosphate:isopentenyl-diphosphate geranyltrans-transferase, EC 2.5.1.1, 2.5.1.10, 2.5.1.29
   Geranyl diphosphate + Isopentenyl diphosphate ⇌ diphosphate(3-) + Farnesyl diphosphate  (intracellular)
   Genes: Adeg_1400
   KEGG R02003

15. (2E,6E)-farnesyl-diphosphate:isopentenyl-diphosphate cistransferase (adding 8 isopentenyl units), EC 2.5.1.31
   Farnesyl diphosphate + 8 Isopentenyl diphosphate ⇌ 8 diphosphate(3-) + Undecaprenyl diphosphate  (intracellular)
   Genes: Adeg_0583 or MetaCyc_GHG1_344_MONOMER or MetaCyc_GHG1_347_MONOMER or MetaCyc_GHG1_601_MONOMER
   KEGG R06447

16. trans,trans-Farnesyl-diphosphate:isopentenyl-diphosphate farnesyltranstransferase, EC 2.5.1.29
   Farnesyl diphosphate + Isopentenyl diphosphate ⇌ diphosphate(3-) + Geranylgeranyl diphosphate  (intracellular)
   Genes: Adeg_1400
   KEGG R02061

17. (2E,6E)-farnesyl-diphosphate:isopentenyl-diphosphate farnesyltranstransferase (adding 4 isopentenyl units), EC 2.5.1.30
   Farnesyl diphosphate + 4 Isopentenyl diphosphate ⇌ 4 diphosphate(3-) + all-trans-Heptaprenyl diphosphate  (intracellular)
   Genes: Adeg_1262 or MetaCyc_GHG1_1297_MONOMER
   KEGG R09247